2-carboxy-1,4-naphthoquinol biosynthesis in Edwardsiella tarda
Subsystem of Generated by homology with MetaCyc database (JunGeng/Microbiota-D3), a genome-scale metabolic model of Edwardsiella tarda. It holds 4 reactions and 4 genes.

1. 2-succinyl-6-hydroxy-2,4-cyclohexadiene-1-carboxylate synthase;2-succinyl-5-enolpyruvyl-6-hydroxy-3-cyclohexene-1-carboxylate synthase (2.5.1.64-RXN), EC 2.2.1.9
   2-oxoglutarate + isochorismate + H+ => CO2 + 2-succinyl-5-enolpyruvoyl-6-hydroxy-3-cyclohexene-1-carboxylate  (system)
   Genes: WP_005294604.1

2. (1R,6R)-2-succinyl-6-hydroxy-2,4-cyclohexadiene-1-carboxylate synthase (RXN-9310), EC 4.2.99.20
   2-succinyl-5-enolpyruvoyl-6-hydroxy-3-cyclohexene-1-carboxylate => (1R,6R)-6-hydroxy-2-succinylcyclohexa-2,4-diene-1-carboxylate + pyruvate  (system)
   Genes: WP_005288161.1

3. o-succinylbenzoate synthase;O-succinylbenzoate synthase (O-SUCCINYLBENZOATE-COA-SYN-RXN), EC 4.2.1.113
   (1R,6R)-6-hydroxy-2-succinylcyclohexa-2,4-diene-1-carboxylate => 2-succinylbenzoate + H2O  (system)
   Genes: menC [WP_005294608.1]

4. 1,4-dihydroxy-2-naphthoyl-CoA synthase (NAPHTHOATE-SYN-RXN), EC 4.1.3.36
   4-(2'-carboxyphenyl)-4-oxobutyryl-CoA + H+ => 1,4-dihydroxy-2-naphthoyl-CoA + H2O  (system)
   Genes: menB [WP_005288159.1]